KBase model GCF_001007995.1: Carotenoid biosynthesis
Organism: Deinococcus soli (ex Cha et al. 2016)
3 reactions and 1 gene.
The model file names no subsystems; reactions are grouped by the subsystem or pathway that their identifiers have in BiGG, VMH, KEGG or MetaCyc, so a group may be only a fragment of its pathway.

- 2 Geranylgeranyl diphosphate → PPi + H+ + Prephytoene diphosphate in the cytosol. Geranylgeranyl-diphosphate:geranylgeranyl-diphosphate geranylgeranyltransferase (EC 2.5.1.32, 2.5.1.99), encoded by SY84_RS14765. KEGG R02065.
- Prephytoene diphosphate → PPi + H+ + 15-cis-Phytoene in the cytosol. prephytoene diphosphate:geranylgeranyl-diphosphate geranylgeranyltransferase (EC 2.5.1.32), encoded by SY84_RS14765. KEGG R04218.
- Prephytoene diphosphate → PPi + H+ + Phytoene in the cytosol. prephytoene diphosphate:geranylgeranyl-diphosphate geranylgeranyltransferase (EC 2.5.1.32), encoded by SY84_RS14765. KEGG R07270.